Lysine biosynthesis - Geobacillus sp. WCH70
KEGG pathway gwc00300
Organism: Geobacillus sp. WCH70 (Prokaryotes > Bacteria > Bacilli > Geobacillus)
Projected from a reference pathway through KEGG orthologs, so not all of it need apply to this organism.
Class: Metabolism > Amino acid metabolism

## Lysine biosynthesis, acetyl-DAP pathway, aspartate => lysine (module M00525, complete in this genome)
1. L-Aspartate => 4-Phospho-L-aspartate. ATP + L-Aspartate <=> ADP + 4-Phospho-L-aspartate (R00480, EC 2.7.2.4). Catalysed by aspartate kinase: GWCH70_2609, GWCH70_3141, GWCH70_1169.
2. 4-Phospho-L-aspartate => L-Aspartate 4-semialdehyde. L-Aspartate 4-semialdehyde + Orthophosphate + NADP+ <=> 4-Phospho-L-aspartate + NADPH + H+ (R02291, EC 1.2.1.11). Catalysed by aspartate-semialdehyde dehydrogenase: GWCH70_1168.
3. L-Aspartate 4-semialdehyde => (2S,4S)-4-Hydroxy-2,3,4,5-tetrahydrodipicolinate. L-Aspartate 4-semialdehyde + Pyruvate <=> (2S,4S)-4-Hydroxy-2,3,4,5-tetrahydrodipicolinate + H2O (R10147, EC 4.3.3.7). Catalysed by 4-hydroxy-tetrahydrodipicolinate synthase: GWCH70_1170.
4. (2S,4S)-4-Hydroxy-2,3,4,5-tetrahydrodipicolinate => 2,3,4,5-Tetrahydrodipicolinate. 2,3,4,5-Tetrahydrodipicolinate + NAD+ + H2O <=> (2S,4S)-4-Hydroxy-2,3,4,5-tetrahydrodipicolinate + NADH + H+ (R04198, EC 1.17.1.8). Catalysed by 4-hydroxy-tetrahydrodipicolinate reductase: GWCH70_2124. Alternatively: 2,3,4,5-Tetrahydrodipicolinate + NADP+ + H2O <=> (2S,4S)-4-Hydroxy-2,3,4,5-tetrahydrodipicolinate + NADPH + H+ (R04199, EC 1.17.1.8). Catalysed by 4-hydroxy-tetrahydrodipicolinate reductase: GWCH70_2124.
5. 2,3,4,5-Tetrahydrodipicolinate => N-Acetyl-L-2-amino-6-oxopimelate. 2,3,4,5-Tetrahydrodipicolinate + Acetyl-CoA + H2O <=> N-Acetyl-L-2-amino-6-oxopimelate + CoA (R04364, EC 2.3.1.89). Catalysed by tetrahydrodipicolinate N-acetyltransferase: GWCH70_0944.
6. N-Acetyl-L-2-amino-6-oxopimelate => N6-Acetyl-LL-2,6-diaminoheptanedioate. N6-Acetyl-LL-2,6-diaminoheptanedioate + 2-Oxoglutarate <=> N-Acetyl-L-2-amino-6-oxopimelate + L-Glutamate (R04467, EC 2.6.1.-). Catalysed by aminotransferase: GWCH70_0931.
7. N6-Acetyl-LL-2,6-diaminoheptanedioate <=> LL-2,6-Diaminoheptanedioate. N6-Acetyl-LL-2,6-diaminoheptanedioate + H2O <=> Acetate + LL-2,6-Diaminoheptanedioate (R02733, EC 3.5.1.47). Catalysed by N-acetyldiaminopimelate deacetylase: GWCH70_0945.
8. LL-2,6-Diaminoheptanedioate <=> meso-2,6-Diaminoheptanedioate (R02735, EC 5.1.1.7). Catalysed by diaminopimelate epimerase: GWCH70_2888.
9. meso-2,6-Diaminoheptanedioate => L-Lysine. meso-2,6-Diaminoheptanedioate <=> L-Lysine + CO2 (R00451, EC 4.1.1.20). Catalysed by diaminopimelate decarboxylase: GWCH70_2242.

## Lysine biosynthesis, succinyl-DAP pathway, aspartate => lysine (module M00016, partly present)
1. L-Aspartate => 4-Phospho-L-aspartate. Reaction R00480 (GWCH70_2609, GWCH70_3141, GWCH70_1169), as in step 1 of module M00525.
2. 4-Phospho-L-aspartate => L-Aspartate 4-semialdehyde. Reaction R02291 (GWCH70_1168), as in step 2 of module M00525.
3. L-Aspartate 4-semialdehyde => (2S,4S)-4-Hydroxy-2,3,4,5-tetrahydrodipicolinate. Reaction R10147 (GWCH70_1170), as in step 3 of module M00525.
4. (2S,4S)-4-Hydroxy-2,3,4,5-tetrahydrodipicolinate => 2,3,4,5-Tetrahydrodipicolinate. Reaction R04198 (GWCH70_2124), as in step 4 of module M00525. Alternatively: Reaction R04199 (GWCH70_2124), as in step 4 of module M00525.
5. 2,3,4,5-Tetrahydrodipicolinate => N-Succinyl-2-L-amino-6-oxoheptanedioate. Reaction R04365. No gene is listed for this step.
6. N-Succinyl-2-L-amino-6-oxoheptanedioate <=> N-Succinyl-LL-2,6-diaminoheptanedioate. N-Succinyl-LL-2,6-diaminoheptanedioate + 2-Oxoglutarate <=> N-Succinyl-2-L-amino-6-oxoheptanedioate + L-Glutamate (R04475, EC 2.6.1.17). Catalysed by acetylornithine/N-succinyldiaminopimelate aminotransferase: GWCH70_0739.
7. N-Succinyl-LL-2,6-diaminoheptanedioate => LL-2,6-Diaminoheptanedioate. N-Succinyl-LL-2,6-diaminoheptanedioate + H2O <=> Succinate + LL-2,6-Diaminoheptanedioate (R02734, EC 3.5.1.18). Catalysed by succinyl-diaminopimelate desuccinylase: GWCH70_2756.
8. LL-2,6-Diaminoheptanedioate <=> meso-2,6-Diaminoheptanedioate. Reaction R02735 (GWCH70_2888), as in step 8 of module M00525.
9. meso-2,6-Diaminoheptanedioate => L-Lysine. Reaction R00451 (GWCH70_2242), as in step 9 of module M00525.

## Further reactions
  2,3,4,5-Tetrahydrodipicolinate <=> LL-2,6-Diaminoheptanedioate. LL-2,6-Diaminoheptanedioate + 2-Oxoglutarate <=> 2,3,4,5-Tetrahydrodipicolinate + L-Glutamate + H2O (R07613, EC 2.6.1.83). Catalysed by LL-diaminopimelate aminotransferase: GWCH70_0381.
  meso-2,6-Diaminoheptanedioate => UDP-N-acetylmuramoyl-L-alanyl-gamma-D-glutamyl-meso-2,6-diaminopimelate. ATP + UDP-N-acetylmuramoyl-L-alanyl-D-glutamate + meso-2,6-Diaminoheptanedioate <=> ADP + Orthophosphate + UDP-N-acetylmuramoyl-L-alanyl-gamma-D-glutamyl-meso-2,6-diaminopimelate (R02788, EC 6.3.2.13). Catalysed by UDP-N-acetylmuramoyl-L-alanyl-D-glutamate--2,6-diaminopimelate ligase: GWCH70_1016.
  UDP-N-acetylmuramoyl-L-alanyl-gamma-D-glutamyl-meso-2,6-diaminopimelate => UDP-N-acetylmuramoyl-L-alanyl-D-glutamyl-6-carboxy-L-lysyl-D-alanyl-D-alanine. ATP + UDP-N-acetylmuramoyl-L-alanyl-gamma-D-glutamyl-meso-2,6-diaminopimelate + D-Alanyl-D-alanine <=> ADP + Orthophosphate + UDP-N-acetylmuramoyl-L-alanyl-D-glutamyl-6-carboxy-L-lysyl-D-alanyl-D-alanine (R04617, EC 6.3.2.10). Catalysed by UDP-N-acetylmuramoyl-tripeptide--D-alanyl-D-alanine ligase: GWCH70_0204.
  L-Homoserine <=> L-Aspartate 4-semialdehyde. L-Homoserine + NAD+ <=> L-Aspartate 4-semialdehyde + NADH + H+ (R01773, EC 1.1.1.3). Catalysed by homoserine dehydrogenase: GWCH70_2896.
  L-Homoserine <=> L-Aspartate 4-semialdehyde. L-Homoserine + NADP+ <=> L-Aspartate 4-semialdehyde + NADPH + H+ (R01775, EC 1.1.1.3). Catalysed by homoserine dehydrogenase: GWCH70_2896.

## Modules complete in this genome
  Lysine biosynthesis, DAP aminotransferase pathway, aspartate => lysine (M00527)
  Lysine biosynthesis, acetyl-DAP pathway, aspartate => lysine (M00525)
